One subsystem of 1280954.3 (emmamglass/ProbioticsAndWomensHealth), a genome-scale metabolic model of Hyphomonas polymorpha PS728: 7 reactions and 19 genes.
The model file names no subsystems; reactions are grouped by the subsystem or pathway that their identifiers have in BiGG, VMH, KEGG or MetaCyc, so a group may be only a fragment of its pathway.
Gene identifiers with a prefix, such as mcab:HXZ27_16695, appear to be sequence matches in KEGG and can belong to other species.

1. cis-1,3-Dichloropropene chlorohydrolase, EC 3.8.1.5
   cis-1,3-Dichloropropene + H2O ⇌ H+ + Cl- + cis-3-Chloro-2-propene-1-ol  (cytosol)
   Genes: mcab:HXZ27_16695 or pbut:DTO10_25255 or hne:HNE_0985

2. 1,2-Dichloroethane halidohydrolase, EC 3.8.1.5
   Dutch liquid + H2O ⇌ 2-Chloroethanol + H+ + Cl-  (cytosol)
   Genes: mcab:HXZ27_16695 or pbut:DTO10_25255 or hne:HNE_0985

3. trans-1,3-Dichloropropene chlorohydrolase, EC 3.8.1.5
   trans-1,3-Dichloropropene + H2O ⇌ trans-3-Chloro-2-propene-1-ol + H+ + Cl-  (cytosol)
   Genes: mcab:HXZ27_16695 or pbut:DTO10_25255 or hne:HNE_0985

4. cis-3-Chloro-2-propene-1-ol:NAD+ oxidoreductase, EC 1.1.1.1
   cis-3-Chloro-2-propene-1-ol + NAD ⇌ cis-3-Chloroallyl aldehyde + NADH + H+  (cytosol)
   Genes: brd:JL11_05815 or hne:HNE_0560 or hne:HNE_3486 or bky:D1093_07110 or aamy:GFC30_1926 or bxe:Bxe_C1266 or bals:HWV54_06770 or roy:G3A56_03155 or ara:Arad_2774 or bts:Btus_1061 or trb:HB776_18375 or rhi:NGR_c18040

5. rxn06890, EC 1.2.1.3
   H2O + cis-3-Chloroallyl aldehyde → cis-3-Chloroacrylic acid + 3 H+  (cytosol)
   Genes: lil:LA_0869 or met:M446_3186 or hne:HNE_3109

6. ethylene oxide hydrolase, EC 3.3.2.10
   1,2-Ethanediol → Ethylene oxide + H2O  (cytosol)
   Genes: tbh:Tbon_07320

7. Chloroacetaldehyde:NAD+ oxidoreductase, EC 1.2.1.-, 1.2.1.3
   2-Chloroethanal + H2O + NAD ⇌ Chloroacetic acid + NADH + 2 H+  (cytosol)
   Genes: lil:LA_0869 or met:M446_3186 or hne:HNE_3109

Genes: brd:JL11_05815, hne:HNE_0560, hne:HNE_3486, bky:D1093_07110, aamy:GFC30_1926, bxe:Bxe_C1266, bals:HWV54_06770, roy:G3A56_03155, ara:Arad_2774, bts:Btus_1061, trb:HB776_18375, rhi:NGR_c18040, mcab:HXZ27_16695, pbut:DTO10_25255, hne:HNE_0985, tbh:Tbon_07320, lil:LA_0869, met:M446_3186, hne:HNE_3109

Subsystem: Chloroalkane and chloroalkene degradation